filtered-Reactions.tbl (DriesClose/Validation-PaRMMoSaHN): D-arabinose degradation V
Organism: an organism or community that the file does not name
26 reactions and 6 genes.

1. Glycerol:NAD+ oxidoreductase (rxn00763_c0), EC 1.1.1.1
   NAD + Glycerol <-> H+ + NADH + D-Glyceraldehyde  (cytosol)
   Genes: KDHFCO_01455 or KDHFCO_01865 or KDHFCO_06540 or KDHFCO_10675 or KDHFCO_12640

2. Glycerol:NADP+ oxidoreductase (rxn00765_c0), EC 1.1.1.21, 1.1.1.139
   NADP + Glycerol <-> H+ + NADPH + D-Glyceraldehyde  (cytosol)
   Genes: KDHFCO_01455 or KDHFCO_01865 or KDHFCO_06540 or KDHFCO_10675 or KDHFCO_12640

3. Xylitol:NADP+ oxidoreductase (rxn01043_c0), EC 1.1.1.21, 1.1.1.139
   NADP + Xylitol <-> H+ + NADPH + Xylose  (cytosol)
   Genes: KDHFCO_01455 or KDHFCO_01865 or KDHFCO_06540 or KDHFCO_10675

4. L-Arabitol:NAD+ 1-oxidoreductase (rxn01290_c0), EC 1.1.1.21, 1.1.1.139
   NAD + L-Lyxitol <-> H+ + NADH + L-Arabinose  (cytosol)
   Genes: KDHFCO_01455 or KDHFCO_01865 or KDHFCO_06540 or KDHFCO_10675

5. L-Arabitol:NADP+ 1-oxidoreductase (rxn01291_c0), EC 1.1.1.21, 1.1.1.139
   NADP + L-Lyxitol <-> H+ + NADPH + L-Arabinose  (cytosol)
   Genes: KDHFCO_01455 or KDHFCO_01865 or KDHFCO_06540 or KDHFCO_10675

6. D-Glucitol:NADP+ 1-oxidoreductase (rxn01310_c0), EC 1.1.1.21, 1.1.1.139
   NADP + Sorbitol <-> H+ + D-Glucose + NADPH  (cytosol)
   Genes: KDHFCO_01455 or KDHFCO_01865 or KDHFCO_06540 or KDHFCO_10675

7. Propane-1,2-diol:NAD+ 1-oxidoreductase (rxn01879_c0), EC 1.1.1.21, 1.1.1.139
   NADP + 1,2-Propanediol <-> H+ + NADPH + Lactaldehyde  (cytosol)
   Genes: KDHFCO_01455 or KDHFCO_01865 or KDHFCO_06540 or KDHFCO_10325 or KDHFCO_10675

8. Lactaldehyde:NAD+ 1-oxidoreductase (rxn01835_c0), EC 1.1.1.21, 1.1.1.139
   NAD + Lactaldehyde <-> H+ + NADH + 2-Oxopropanal  (cytosol)
   Genes: KDHFCO_01455 or KDHFCO_01865 or KDHFCO_06540 or KDHFCO_10675

9. (R)-Lactaldehyde:NAD+ oxidoreductase (rxn01831_c0), EC 1.1.1.21, 1.1.1.139
   NAD + D-Lactaldehyde <-> H+ + NADH + 2-Oxopropanal  (cytosol)
   Genes: KDHFCO_01455 or KDHFCO_01865 or KDHFCO_06540 or KDHFCO_10675

10. Lactaldehyde:NAD+ 1-oxidoreductase (rxn15341_c0), EC 1.1.1.21, 1.1.1.139
   NAD + L-Lactaldehyde <-> H+ + NADH + 2-Oxopropanal  (cytosol)
   Genes: KDHFCO_01455 or KDHFCO_01865 or KDHFCO_06540 or KDHFCO_10675

11. Alditol:NAD+ 1-oxidoreductase (rxn06252_c0), EC 1.1.1.21, 1.1.1.139
   NAD + Alditol <-> H+ + NADH + Aldose  (cytosol)
   Genes: KDHFCO_01455 or KDHFCO_01865 or KDHFCO_06540 or KDHFCO_10675

12. Alditol:NADP+ 1-oxidoreductase (rxn06253_c0), EC 1.1.1.21, 1.1.1.139
   NADP + Alditol <-> H+ + NADPH + Aldose  (cytosol)
   Genes: KDHFCO_01455 or KDHFCO_01865 or KDHFCO_06540 or KDHFCO_10675

13. galactitol:NAD+ 1-oxidoreductase (rxn11551_c0), EC 1.1.1.21, 1.1.1.139
   H+ + NADH + Galactose <-> NAD + Dulcose  (cytosol)
   Genes: KDHFCO_01455 or KDHFCO_01865 or KDHFCO_06540 or KDHFCO_10675

14. galactitol:NADP+ 1-oxidoreductase (rxn11552_c0), EC 1.1.1.21, 1.1.1.139
   H+ + NADPH + Galactose <-> NADP + Dulcose  (cytosol)
   Genes: KDHFCO_01455 or KDHFCO_01865 or KDHFCO_06540 or KDHFCO_10675

15. galactitol:NAD+ 1-oxidoreductase (rxn15122_c0), EC 1.1.1.21, 1.1.1.139
   H+ + NADH + beta D-Galactose <-> NAD + Dulcose  (cytosol)
   Genes: KDHFCO_01455 or KDHFCO_01865 or KDHFCO_06540 or KDHFCO_10675

16. galactitol:NAD+ 1-oxidoreductase (rxn15123_c0), EC 1.1.1.21, 1.1.1.139
   H+ + NADH + alpha-D-Galactose <-> NAD + Dulcose  (cytosol)
   Genes: KDHFCO_01455 or KDHFCO_01865 or KDHFCO_06540 or KDHFCO_10675

17. galactitol:NADP+ 1-oxidoreductase (rxn15126_c0), EC 1.1.1.21, 1.1.1.139
   H+ + NADPH + beta D-Galactose <-> NADP + Dulcose  (cytosol)
   Genes: KDHFCO_01455 or KDHFCO_01865 or KDHFCO_06540 or KDHFCO_10675

18. galactitol:NADP+ 1-oxidoreductase (rxn15127_c0), EC 1.1.1.21, 1.1.1.139
   H+ + NADPH + alpha-D-Galactose <-> NADP + Dulcose  (cytosol)
   Genes: KDHFCO_01455 or KDHFCO_01865 or KDHFCO_06540 or KDHFCO_10675

19. xylitol:NADP+ oxidoreductase (rxn15189_c0), EC 1.1.1.21, 1.1.1.139
   NADP + Xylitol <-> H+ + NADPH + alpha-D-Xylose  (cytosol)
   Genes: KDHFCO_01455 or KDHFCO_01865 or KDHFCO_06540 or KDHFCO_10675

20. xylitol:NADP+ oxidoreductase (rxn15190_c0), EC 1.1.1.21, 1.1.1.139
   NADP + Xylitol <-> H+ + NADPH + beta-D-Xylose  (cytosol)
   Genes: KDHFCO_01455 or KDHFCO_01865 or KDHFCO_06540 or KDHFCO_10675

21. L-Arabitol:NAD+ 1-oxidoreductase (rxn15238_c0), EC 1.1.1.21, 1.1.1.139
   NAD + L-Lyxitol <-> H+ + NADH + beta-L-Arabinose  (cytosol)
   Genes: KDHFCO_01455 or KDHFCO_01865 or KDHFCO_06540 or KDHFCO_10675

22. L-Arabitol:NADP+ 1-oxidoreductase (rxn15240_c0), EC 1.1.1.21, 1.1.1.139
   NADP + L-Lyxitol <-> H+ + NADPH + beta-L-Arabinose  (cytosol)
   Genes: KDHFCO_01455 or KDHFCO_01865 or KDHFCO_06540 or KDHFCO_10675

23. L-Arabitol:NAD+ 1-oxidoreductase (rxn15239_c0), EC 1.1.1.21, 1.1.1.139
   NAD + L-Lyxitol <-> H+ + NADH + alpha-L-Arabinose  (cytosol)
   Genes: KDHFCO_01455 or KDHFCO_01865 or KDHFCO_06540 or KDHFCO_10675

24. L-Arabitol:NADP+ 1-oxidoreductase (rxn15241_c0), EC 1.1.1.21, 1.1.1.139
   NADP + L-Lyxitol <-> H+ + NADPH + alpha-L-Arabinose  (cytosol)
   Genes: KDHFCO_01455 or KDHFCO_01865 or KDHFCO_06540 or KDHFCO_10675

25. Propane-1,2-diol:NAD+ 1-oxidoreductase (rxn15345_c0), EC 1.1.1.21, 1.1.1.139
   NADP + (2S)-propane-1,2-diol <-> H+ + NADPH + L-Lactaldehyde  (cytosol)
   Genes: KDHFCO_01455 or KDHFCO_01865 or KDHFCO_06540 or KDHFCO_10325 or KDHFCO_10675

26. Propane-1,2-diol:NAD+ 1-oxidoreductase (rxn15346_c0), EC 1.1.1.21, 1.1.1.139
   NADP + (R)-1,2-Propanediol <-> H+ + NADPH + D-Lactaldehyde  (cytosol)
   Genes: KDHFCO_01455 or KDHFCO_01865 or KDHFCO_06540 or KDHFCO_10675

Genes: KDHFCO_01455, KDHFCO_01865, KDHFCO_06540, KDHFCO_10675, KDHFCO_12640, KDHFCO_10325